Exchange and demand reactions in Sneathia sanguinegens
Subsystem of 40543.27 (emmamglass/ProbioticsAndWomensHealth), a genome-scale metabolic model of Sneathia sanguinegens. It holds 52 reactions.

Boundary reactions, extracellular, both ways: L-Valine; Mg; L-Serine; Phosphate; Pyridoxol; L-Alanine; Thyminose; L-Threonine; L-Proline; Trithionate; Deoxyadenosine; Nitrate; Mn2+; Cl-; L-Leucine; L-Glutamate; Na+; Citrulline; Nicotinamide; PAN; Fe2+; L-Methionine; Oxaloacetate; Thiamin; L-Cysteine; Ca2+; Deoxycytidine; BIOT; methanesulfonate; 3-Oxalomalate; L-Histidine; K+; L-Phenylalanine; Riboflavin; L-Tyrosine; L-Tryptophan; Co2+; Folate; Sulfate; H+; H2O; Nitrite; Menaquinol 8; L-Arginine; L-Asparagine; L-Aspartate; L-Glutamine; Glycine; L-Isoleucine; L-Lysine; D-Glucose.

Boundary reactions, cytosol, leaves the system: Biomass.